Pentose phosphate pathway in Weeksella virosa
Subsystem of 1014.5 (emmamglass/ProbioticsAndWomensHealth), a genome-scale metabolic model of Weeksella virosa. It holds 12 reactions and 14 genes.
The model file names no subsystems; reactions are grouped by the subsystem or pathway that their identifiers have in BiGG, VMH, KEGG or MetaCyc, so a group may be only a fragment of its pathway.
Gene identifiers with a prefix, such as wvi:Weevi_1017, appear to be sequence matches in KEGG and can belong to other species.

1. 5-phosphoribose isomerase, EC 5.3.1.6
   ribose-5-phosphate <-> D-Ribulose5-phosphate  (cytosol)
   Genes: wvi:Weevi_1017

2. Phosphogluconate Dehydrogenase (Decarboxylating), EC 1.1.1.351, 1.1.1.44
   NADP + 6-Phospho-D-gluconate <-> NADPH + CO2 + D-Ribulose5-phosphate  (cytosol)
   Genes: snu:SPNA45_01674

3. Erythrose-4-Phosphate Epimerase, EC 5.1.3.1
   D-Ribulose5-phosphate <-> D-Xylulose5-phosphate  (cytosol)
   Genes: wvi:Weevi_1126

4. Transketolase, EC 2.2.1.1
   D-Xylulose5-phosphate + alpha-D-Ribose 5-phosphate <-> Sedoheptulose7-phosphate + Glyceraldehyde3-phosphate  (cytosol)
   Genes: wvi:Weevi_0544 or wvi:Weevi_0546

5. 2-Deoxy-D-Ribose-5-Phosphate Acetaldehyde-Lyase (D-Glyceraldehyde-3-Phosphate-Forming), EC 4.1.2.4
   deoxyribose-5-phosphate <-> Acetaldehyde + Glyceraldehyde3-phosphate  (cytosol)
   Genes: wvi:Weevi_1121 or tid:Thein_0176

6. D-Fructose 6-phosphate:D-glyceraldehyde-3-phosphate glycolaldehyde transferase, EC 2.2.1.1
   D-Xylulose5-phosphate + D-Erythrose4-phosphate <-> Glyceraldehyde3-phosphate + 6-O-phosphonato-beta-D-fructofuranose  (cytosol)
   Genes: wvi:Weevi_0544 or wvi:Weevi_0546

7. Transaldolase, EC 2.2.1.2
   Glyceraldehyde3-phosphate + Sedoheptulose7-phosphate <-> D-fructose-6-phosphate + D-Erythrose4-phosphate  (cytosol)
   Genes: wvi:Weevi_1653

8. ATP:(R)-glycerate 2-phosphotransferase, EC 2.7.1.-, 2.7.1.165, 2.7.1.31
   Glycerate + ATP <-> ADP + H+ + 2-Phospho-D-glycerate  (cytosol)
   Genes: caer:CSV91_07250

9. 6-Phosphogluconolactonase, EC 3.1.1.31
   6-phospho-D-glucono-1-5-lactone + H2O <-> 6-Phospho-D-gluconate + H+  (cytosol)
   Genes: scc:Spico_0154

10. D-Glucono-1,5-lactone lactonohydrolase, EC 3.1.1.17
   Gluconolactone + H2O <-> GLCN + H+  (cytosol)
   Genes: psl:Psta_4204

11. 5-phosphoribose pyrophosphorylase, EC 2.7.6.1
   ATP + ribose-5-phosphate <-> AMP + H+ + PRPP  (cytosol)
   Genes: wvi:Weevi_0881

12. Phosphoglucomutase, EC 5.4.2.2, 5.4.2.7
   Ribose 1-phosphate <-> alpha-D-Ribose 5-phosphate  (cytosol)
   Genes: wvi:Weevi_0576 or salx:SALLE_v1c03860

Genes: wvi:Weevi_1017, caer:CSV91_07250, wvi:Weevi_1121, tid:Thein_0176, wvi:Weevi_0544, wvi:Weevi_0546, scc:Spico_0154, snu:SPNA45_01674, psl:Psta_4204, wvi:Weevi_1126, wvi:Weevi_0881, wvi:Weevi_0576, salx:SALLE_v1c03860, wvi:Weevi_1653